883158.3 (emmamglass/ProbioticsAndWomensHealth): Alanine, aspartate and glutamate metabolism
Organism: Prevotella micans F0438
9 reactions and 12 genes.
The model file names no subsystems; reactions are grouped by the subsystem or pathway that their identifiers have in BiGG, VMH, KEGG or MetaCyc, so a group may be only a fragment of its pathway.
Identifiers like pmz:HMPREF0659_A6644 are KEGG genes, often of other species, which seem to stand in for this genome's matching genes.

reaction | equation | compartment | EC | gene rule | PMID
rxn30618_c: ASNN | L-Asparagine + H2O => NH3 + L-Aspartate | cytosol | 3.5.1.1, 3.5.1.38 | pmz:HMPREF0659_A6644 | -
rxn32053_c: L-ASPARTATE-OXIDASE-RXN | H2O + O2 + L-Aspartate => NH3 + Oxaloacetate + H2O2 | cytosol | 1.4.3.16, 1.4.3.2 | pit:PIN17_A1854 | -
rxn30355_c: 2-oxoglutarate-glutamate aminotransferase | 2-Oxoglutarate + L-Aspartate <=> L-Glutamate + Oxaloacetate | cytosol | 2.6.1.1 | pdn:HMPREF9137_2312 | -
rxn19836_c: Glutamate-Ammonia Ligase | ATP + NH3 + L-Glutamate => ADP + Phosphate + L-Glutamine + H+ | cytosol | 6.3.1.2 | pmz:HMPREF0659_A5527 | -
rxn30680_c: GLUN | H2O + L-Glutamine => NH3 + L-Glutamate | cytosol | 3.5.1.2, 3.5.1.38, 6.3.5.4 | pdn:HMPREF9137_1361 or haxi:HAALTHF_04080n or pit:PIN17_A1327 | -
rxn32371_c: Glucosamine--Fructose-6-Phosphate Aminotransferase (Isomerizing) | L-Glutamine + D-fructose-6-phosphate <=> L-Glutamate + D-Glucosamine phosphate | cytosol | 2.6.1.16 | pdn:HMPREF9137_1359 | -
rxn27887_c: Glutamate Dehydrogenase 2 | H2O + NADP + L-Glutamate <=> NADPH + NH3 + 2-Oxoglutarate + H+ | cytosol | 1.4.1.3, 1.4.1.4 | mbj:KQ51_01037 or pje:CRM71_01890 or pit:PIN17_A1472 | -
rxn27889_c: GOGAT | NADP + 2 L-Glutamate <=> NADPH + 2-Oxoglutarate + L-Glutamine + H+ | cytosol | 1.4.1.13 | pit:PIN17_A1472 | -
rxn00347_c: L-Aspartate ammonia-lyase | L-Aspartate <=> NH3 + Fumarate | cytosol | 3.5.1.38, 4.3.1.1 | pfus:ADJ77_06180 | -